Nucleotide Salvage Pathway in Staphylococcus arlettae CVD059
Subsystem of EMBL GEMs Staphylococcus arlettae CVD059, a genome-scale metabolic model of Staphylococcus arlettae CVD059. It holds 79 reactions and 32 genes.
The model file names no subsystems; reactions are grouped by the subsystem or pathway that their identifiers have in BiGG, VMH, KEGG or MetaCyc, so a group may be only a fragment of its pathway.

1. 2',3'-cyclic-nucleotide phosphodiesterase (UMP) (periplasm) (23PDE2pp), EC 3.1.4.16
   2',3'-Cyclic UMP + H2O -> 3'-UMP + H+  (periplasm)
   Genes: WP_002510140.1

2. 3'-nucleotidase (UMP) (periplasm) (3NTD2pp), EC 3.1.3.6
   3'-UMP + H2O -> Phosphate + Uridine  (periplasm)
   Genes: WP_002510140.1

3. 2',3'-cyclic-nucleotide phosphodiesterase (CMP) (periplasm) (23PDE4pp), EC 3.1.4.16
   2',3'-Cyclic CMP + H2O -> 3'-cmp + H+  (periplasm)
   Genes: WP_002510140.1

4. 3'-nucleotidase (CMP) (periplasm) (3NTD4pp), EC 3.1.3.6
   3'-cmp + H2O -> Cytidine + Phosphate  (periplasm)
   Genes: WP_002510140.1

5. 2',3'-cyclic-nucleotide phosphodiesterase (AMP) (periplasm) (23PDE7pp), EC 3.1.4.16
   2',3'-Cyclic AMP + H2O -> 3'-AMP + H+  (periplasm)
   Genes: WP_002510140.1

6. 3'-nucleotidase (AMP) (periplasm) (3NTD7pp), EC 3.1.3.6
   3'-AMP + H2O -> Adenosine + Phosphate  (periplasm)
   Genes: WP_002510140.1

7. 2',3'-cyclic-nucleotide phosphodiesterase (GMP) (periplasm) (23PDE9pp), EC 3.1.4.16
   2',3'-Cyclic GMP + H2O -> 3'-GMP + H+  (periplasm)
   Genes: WP_002510140.1

8. 3'-nucleotidase (GMP) (periplasm) (3NTD9pp), EC 3.1.3.6
   3'-GMP + H2O -> Guanosine + Phosphate  (periplasm)
   Genes: WP_002510140.1

9. Adenylate kinase (ADK1), EC 2.7.4.3
   AMP + ATP <-> 2 ADP  (cytosol)
   Genes: MUA37_RS03525

10. ATP amine hydrolysis (spontaneous) (ATPHs), EC 3.5.4.18
   ATP + H+ + H2O -> ITP + Ammonium  (cytosol)
   Genes: none (spontaneous)

11. Nucleoside triphosphate pyrophosphorylase (itp) (NTPP9), EC 3.6.1.8
   H2O + ITP -> H+ + IMP + Diphosphate  (cytosol)
   Genes: WP_002509807.1 or WP_002510898.1

12. Cytidylate kinase (CMP) (CYTK1), EC 2.7.4.25
   ATP + CMP <-> ADP + CDP  (cytosol)
   Genes: cmk

13. Nucleoside-diphosphate kinase (ATP:CDP) (NDPK3), EC 2.7.4.6
   ATP + CDP <-> ADP + CTP  (cytosol)
   Genes: ndk

14. Nucleoside triphosphate pyrophosphorylase (ctp) (NTPP4), EC 3.6.1.8
   CTP + H2O -> CMP + H+ + Diphosphate  (cytosol)
   Genes: WP_002509807.1 or WP_002509938.1

15. Ribonucleoside triphosphate reductase  CTP (RNTR3), EC 1.17.4.2
   CTP + Reduced thioredoxin -> DCTP + H2O + Oxidized thioredoxin  (cytosol)
   Genes: MUA37_RS09905

16. Nucleoside-diphosphate kinase (ATP:dCDP) (NDPK7), EC 2.7.4.6
   ATP + DCDP <-> ADP + DCTP  (cytosol)
   Genes: ndk

17. Nucleoside triphosphate pyrophosphorylase (dctp) (NTPP3), EC 3.6.1.65
   DCTP + H2O -> DCMP + H+ + Diphosphate  (cytosol)
   Genes: WP_002509807.1 or WP_002509938.1

18. Cytidylate kinase (dCMP) (CYTK2), EC 2.7.4.25
   ATP + DCMP <-> ADP + DCDP  (cytosol)
   Genes: cmk

19. 5'-nucleotidase (dCMP) (NTD3), EC 3.1.3.89
   DCMP + H2O -> Deoxycytidine + Phosphate  (cytosol)
   Genes: MUA37_RS10285 or WP_002510140.1

20. Ribonucleoside-diphosphate reductase (CDP) (RNDR3), EC 1.17.4.1
   CDP + Reduced thioredoxin -> DCDP + H2O + Oxidized thioredoxin  (cytosol)
   Genes: WP_002510893.1 or (nrdF and nrdE)

21. GTP amine hydrolysis (spontaneous) (GTPHs)
   GTP + H+ + H2O -> Ammonium + XTP  (cytosol)
   Genes: none (spontaneous)

22. Nucleoside triphosphate pyrophosphorylase (xtp) (NTPP11), EC 3.6.1.66
   H2O + XTP -> H+ + Diphosphate + Xanthosine 5'-phosphate  (cytosol)
   Genes: WP_002510898.1

23. 5'-nucleotidase (XMP) (NTD10), EC 3.1.3.5
   H2O + Xanthosine 5'-phosphate -> Phosphate + Xanthosine  (cytosol)
   Genes: WP_002510140.1

24. Xanthosine hydrolase (XTSNH), EC 3.2.2.1
   H2O + Xanthosine -> D-Ribose + Xanthine  (cytosol)
   Genes: rihC

25. Xanthine phosphoribosyltransferase (XPPT), EC 2.4.2.8
   5-Phospho-alpha-D-ribose 1-diphosphate + Xanthine -> Diphosphate + Xanthosine 5'-phosphate  (cytosol)
   Genes: WP_002509193.1

26. Nucleoside-diphosphate kinase (ATP:GDP) (NDPK1), EC 2.7.4.6
   ATP + GDP <-> ADP + GTP  (cytosol)
   Genes: ndk

27. Nucleoside-diphosphate kinase (ATP:UDP) (NDPK2), EC 2.7.4.6
   ATP + UDP <-> ADP + UTP  (cytosol)
   Genes: ndk

28. Nucleoside triphosphate pyrophosphorylase (utp) (NTPP8), EC 3.6.1.8
   H2O + UTP -> H+ + Diphosphate + UMP  (cytosol)
   Genes: WP_002509807.1

29. 5'-nucleotidase (UMP) (NTD2), EC 3.1.3.5
   H2O + UMP -> Phosphate + Uridine  (cytosol)
   Genes: WP_002510140.1 or MUA37_RS08615

30. Uridine kinase  ATPUridine (URIK1), EC 2.7.1.48
   ATP + Uridine -> ADP + H+ + UMP  (cytosol)
   Genes: udk

31. UMP kinase (UMPK), EC 2.7.4.4
   ATP + UMP <-> ADP + UDP  (cytosol)
   Genes: cmk

32. Uridine kinase (GTP:Uridine) (URIK2), EC 2.7.1.48
   GTP + Uridine -> GDP + H+ + UMP  (cytosol)
   Genes: udk

33. Ribonucleoside triphosphate reductase  UTP (RNTR4), EC 1.17.4.2
   Reduced thioredoxin + UTP -> DUTP + H2O + Oxidized thioredoxin  (cytosol)
   Genes: MUA37_RS09905

34. Nucleoside-diphosphate kinase (ATP:dUDP) (NDPK6), EC 2.7.4.6
   ATP + DUDP <-> ADP + DUTP  (cytosol)
   Genes: ndk

35. Nicotinate-nucleotide adenylyltransferase (NNATr), EC 2.7.7.18
   ATP + H+ + Nicotinate D-ribonucleotide <-> Deamino-NAD+ + Diphosphate  (cytosol)
   Genes: nadD

36. 5'-nucleotidase (dIMP) (NTD12)
   DIMP + H2O -> Deoxyinosine + Phosphate  (cytosol)
   Genes: MUA37_RS10285

37. Purine-nucleoside phosphorylase (Deoxyinosine) (PUNP6), EC 2.4.2.4
   Deoxyinosine + Phosphate <-> 2-Deoxy-D-ribose 1-phosphate + Hypoxanthine  (cytosol)

38. Deoxyuridine phosphorylase (DURIPP), EC 2.4.2.4
   Deoxyuridine + Phosphate <-> 2-Deoxy-D-ribose 1-phosphate + Uracil  (cytosol)
   Genes: deoD

39. Purine-nucleoside phosphorylase (Deoxyadenosine) (PUNP2), EC 2.4.2.1
   Deoxyadenosine + Phosphate <-> 2-Deoxy-D-ribose 1-phosphate + Adenine  (cytosol)
   Genes: deoD

40. Adenine phosphoribosyltransferase (ADPT), EC 2.4.2.8
   Adenine + 5-Phospho-alpha-D-ribose 1-diphosphate -> AMP + Diphosphate  (cytosol)
   Genes: MUA37_RS06055

41. Purine-nucleoside phosphorylase (Adenosine) (PUNP1), EC 2.4.2.1
   Adenosine + Phosphate <-> Adenine + Alpha-D-Ribose 1-phosphate  (cytosol)
   Genes: deoD

42. Purine-nucleoside phosphorylase (Guanosine) (PUNP3), EC 2.4.2.15
   Guanosine + Phosphate <-> Guanine + Alpha-D-Ribose 1-phosphate  (cytosol)

43. Guanine phosphoribosyltransferase (GUAPRT), EC 2.4.2.8
   Guanine + 5-Phospho-alpha-D-ribose 1-diphosphate -> GMP + Diphosphate  (cytosol)
   Genes: MUA37_RS06055

44. Guanylate kinase (GMP:ATP) (GK1), EC 2.7.4.8
   ATP + GMP <-> ADP + GDP  (cytosol)
   Genes: gmk

45. 5'-nucleotidase (GMP) (NTD9), EC 3.1.3.5
   GMP + H2O -> Guanosine + Phosphate  (cytosol)
   Genes: WP_002510140.1

46. Uracil phosphoribosyltransferase (UPPRT), EC 2.4.2.9
   5-Phospho-alpha-D-ribose 1-diphosphate + Uracil -> Diphosphate + UMP  (cytosol)
   Genes: upp or pyrR

47. Hypoxanthine phosphoribosyltransferase (Hypoxanthine) (HXPRT), EC 2.4.2.8
   Hypoxanthine + 5-Phospho-alpha-D-ribose 1-diphosphate -> IMP + Diphosphate  (cytosol)
   Genes: hpt

48. 5'-nucleotidase (CMP) (NTD4), EC 3.1.3.91
   CMP + H2O -> Cytidine + Phosphate  (cytosol)
   Genes: WP_002510140.1

49. Cytidine deaminase (CYTD), EC 3.5.4.5
   Cytidine + H+ + H2O -> Ammonium + Uridine  (cytosol)
   Genes: WP_002510510.1

50. Cytidine kinase (GTP) (CYTDK2), EC 2.7.1.48
   Cytidine + GTP -> CMP + GDP + H+  (cytosol)
   Genes: udk

51. 5'-nucleotidase (AMP) (NTD7), EC 3.1.3.5
   AMP + H2O -> Adenosine + Phosphate  (cytosol)
   Genes: WP_002510140.1

52. Adenosine deaminase (ADA), EC 3.5.4.4
   Adenosine + H+ + H2O -> Inosine + Ammonium  (cytosol)
   Genes: add

53. Inosine hydrolase (INSH), EC 3.2.2.8
   H2O + Inosine -> Hypoxanthine + D-Ribose  (cytosol)
   Genes: rihC

54. Adenosine kinase (ADNK1), EC 2.7.1.74
   Adenosine + ATP -> ADP + AMP + H+  (cytosol)
   Genes: MUA37_RS11220

55. Nucleoside triphosphate pyrophosphorylase (gtp) (NTPP2), EC 3.6.1.8
   GTP + H2O -> GMP + H+ + Diphosphate  (cytosol)
   Genes: WP_002509807.1 or WP_002509986.1

56. Nucleoside triphosphate pyrophosphorylase (atp) (NTPP6), EC 3.6.1.8
   ATP + H2O -> AMP + H+ + Diphosphate  (cytosol)
   Genes: WP_002509807.1

57. Ribonucleoside-diphosphate reductase (ADP) (RNDR1), EC 1.17.4.1
   ADP + Reduced thioredoxin -> DADP + H2O + Oxidized thioredoxin  (cytosol)
   Genes: WP_002510893.1 or (nrdF and nrdE)

58. Deoxyadenylate kinase (DADK), EC 2.7.4.3
   ATP + DAMP <-> ADP + DADP  (cytosol)
   Genes: MUA37_RS06865

59. Nucleoside-diphosphate kinase (ATP:dADP) (NDPK8), EC 2.7.4.6
   ATP + DADP <-> ADP + DATP  (cytosol)
   Genes: ndk

60. Nucleoside triphosphate pyrophosphorylase (datp) (NTPP5), EC 3.6.1.19
   DATP + H2O -> DAMP + H+ + Diphosphate  (cytosol)
   Genes: WP_002509807.1

61. 5'-nucleotidase (dAMP) (NTD6), EC 3.1.3.89
   DAMP + H2O -> Deoxyadenosine + Phosphate  (cytosol)
   Genes: MUA37_RS10285 or WP_002510140.1

62. Deoxyadenosine deaminase (DADA), EC 3.5.4.4
   Deoxyadenosine + H+ + H2O -> Deoxyinosine + Ammonium  (cytosol)
   Genes: add

63. Ribonucleoside-diphosphate reductase (GDP) (RNDR2), EC 1.17.4.1
   GDP + Reduced thioredoxin -> DGDP + H2O + Oxidized thioredoxin  (cytosol)
   Genes: WP_002510893.1 or (nrdF and nrdE)

64. Deoxyguanylate kinase (dGMP:ATP) (DGK1), EC 2.7.4.8
   ATP + DGMP <-> ADP + DGDP  (cytosol)
   Genes: gmk

65. Nucleoside-diphosphate kinase (ATP:dGDP) (NDPK5), EC 2.7.4.6
   ATP + DGDP <-> ADP + DGTP  (cytosol)
   Genes: ndk

66. Nucleoside triphosphate pyrophosphorylase (dgtp) (NTPP1), EC 3.6.1.19
   DGTP + H2O -> DGMP + H+ + Diphosphate  (cytosol)
   Genes: WP_002509807.1 or WP_002509986.1

67. 5'-nucleotidase (dGMP) (NTD8), EC 3.1.3.89
   DGMP + H2O -> Deoxyguanosine + Phosphate  (cytosol)
   Genes: MUA37_RS10285 or WP_002510140.1

68. Ribonucleoside-diphosphate reductase (UDP) (RNDR4), EC 1.17.4.1
   Reduced thioredoxin + UDP -> DUDP + H2O + Oxidized thioredoxin  (cytosol)
   Genes: WP_002510893.1 or (nrdF and nrdE)

69. Uridylate kinase (dUMP) (URIDK2r), EC 2.7.4.9
   ATP + DUMP <-> ADP + DUDP  (cytosol)
   Genes: pyrH

70. Ribonucleoside triphosphate reductase  ATP (RNTR1), EC 1.17.4.2
   ATP + Reduced thioredoxin -> DATP + H2O + Oxidized thioredoxin  (cytosol)
   Genes: MUA37_RS09905

71. Ribonucleoside triphosphate reductase  GTP (RNTR2), EC 1.17.4.2
   GTP + Reduced thioredoxin -> DGTP + H2O + Oxidized thioredoxin  (cytosol)
   Genes: MUA37_RS09905

72. DTMP kinase (DTMPK), EC 2.7.4.9
   ATP + DTMP <-> ADP + DTDP  (cytosol)
   Genes: WP_002509783.1

73. Nucleoside-diphosphate kinase (ATP:dTDP) (NDPK4), EC 2.7.4.6
   ATP + DTDP <-> ADP + DTTP  (cytosol)
   Genes: ndk

74. Nucleoside triphosphate pyrophosphorylase (dttp) (NTPP7), EC 3.6.1.19
   DTTP + H2O -> DTMP + H+ + Diphosphate  (cytosol)
   Genes: WP_002509807.1

75. 5'-nucleotidase (dTMP) (NTD5), EC 3.1.3.89
   DTMP + H2O -> Phosphate + Thymidine  (cytosol)
   Genes: MUA37_RS10285 or WP_002510140.1 or MUA37_RS08615

76. Thymidine kinase (ATP:thymidine) (TMDK1), EC 2.7.1.21
   ATP + Thymidine -> ADP + DTMP + H+  (cytosol)
   Genes: MUA37_RS03945

77. Deoxyuridine kinase (ATP:Deoxyuridine) (DURIK1), EC 2.7.1.21
   ATP + Deoxyuridine -> ADP + DUMP + H+  (cytosol)
   Genes: MUA37_RS03945

78. 5'-nucleotidase (dUMP) (NTD1), EC 3.1.3.89
   DUMP + H2O -> Deoxyuridine + Phosphate  (cytosol)
   Genes: MUA37_RS10285 or WP_002510140.1 or MUA37_RS08615

79. Thymidylate synthase (TMDS), EC 2.1.1.45
   DUMP + 5,10-Methylenetetrahydrofolate -> 7,8-Dihydrofolate + DTMP  (cytosol)
   Genes: MUA37_RS06985

Genes: WP_002510140.1, add, MUA37_RS03525, MUA37_RS11220, MUA37_RS06055, WP_002510510.1, udk, cmk, MUA37_RS06865, gmk, WP_002509783.1, MUA37_RS03945, deoD, hpt, rihC, ndk, nadD, MUA37_RS10285, MUA37_RS08615, WP_002509807.1, WP_002509986.1, WP_002510898.1, WP_002509938.1, WP_002510893.1, nrdF, nrdE, MUA37_RS09905, MUA37_RS06985, upp, pyrR, pyrH, WP_002509193.1